Fructose and mannose metabolism in Staphylococcus aureus M1036
Subsystem of AGORA2 Staphylococcus aureus M1036, a genome-scale metabolic model of Staphylococcus aureus M1036, version 2.01. It holds 6 reactions and 6 genes.

1. D-Fructose 1-Phosphate D-Glyceraldehyde-3-Phosphate-Lyase (FBA2), EC 4.1.2.13
   D-Fructose 1-phosphate <=> Dihydroxyacetone phosphate + D-Glyceraldehyde  (cytosol)
   Genes: U59_RS12950

2. Hexokinase (D-Mannose:ATP) (HEX4), EC 2.7.1.1, 2.7.1.7
   ATP + D-Mannose => ADP + H+ + D-Mannose 6-phosphate  (cytosol)

3. Mannose-6-Phosphate Isomerase (MAN6PI), EC 5.3.1.8
   D-Mannose 6-phosphate <=> D-Fructose 6-phosphate  (cytosol)
   Genes: U59_RS15495 or U59_RS13040

4. mannitol-1-phosphate 5-dehydrogenase (M1PD), EC 1.1.1.17
   D-Mannitol 1-phosphate + NAD+ <=> D-Fructose 6-phosphate + H+ + NADH  (cytosol)
   Genes: U59_RS13095

5. Phosphomannomutase (PMANM), EC 5.4.2.8
   D-Mannose 1-phosphate <=> D-Mannose 6-phosphate  (cytosol)
   Genes: U59_RS14740

6. Hexokinase (D-Fructose:ATP) (HEX7), EC 2.7.1.1, 2.7.1.4
   ATP + D-Fructose => ADP + D-Fructose 6-phosphate + H+  (cytosol)
   Genes: U59_RS12515

Genes: U59_RS12950, U59_RS12515, U59_RS13095, U59_RS15495, U59_RS13040, U59_RS14740